# Cardiolipin Biosynthesis CL(16:0/20:5(5Z,8Z,11Z,14Z,17Z)/20:2(11Z,14Z)/22:5(4Z,7Z,10Z,13Z,16Z)) (SMP0638513)

Organism: Rattus norvegicus
Category: Metabolite Pathway / Metabolic

## Summary
Cardiolipin (CL) is an important component of the inner mitochondrial membrane where it constitutes about 20% of the total lipid composition. It is essential for the optimal function of numerous enzymes that are involved in mitochondrial energy metabolism (Wikipedia). Cardiolipin biosynthesis occurs mainly in the mitochondria, but there also exists an alternative synthesis route for CDP-diacylglycerol that takes place in the endoplasmic reticulum. This second route may supplement this pathway. All membrane-localized enzymes are coloured dark green in the image. First, dihydroxyacetone phosphate (or glycerone phosphate) from glycolysis is used by the cytosolic enzyme glycerol-3-phosphate dehydrogenase [NAD(+)] to synthesize sn-glycerol 3-phosphate. Second, the mitochondrial outer membrane enzyme glycerol-3-phosphate acyltransferase esterifies an acyl-group to the sn-1 position of sn-glycerol 3-phosphate to form 1-acyl-sn-glycerol 3-phosphate (lysophosphatidic acid or LPA). Third, the enzyme 1-acyl-sn-glycerol-3-phosphate acyltransferase converts LPA into phosphatidic acid (PA or 1,2-diacyl-sn-glycerol 3-phosphate) by esterifying an acyl-group to the sn-2 position of the glycerol backbone. PA is then transferred to the inner mitochondrial membrane to continue cardiolipin synthesis. Fourth, magnesium-dependent phosphatidate cytidylyltransferase catalyzes the conversion of PA into CDP-diacylglycerol. Fifth, CDP-diacylglycerol--glycerol-3-phosphate 3-phosphatidyltransferase synthesizes phosphatidylglycerophosphate (PGP). Sixth, phosphatidylglycerophosphatase and protein-tyrosine phosphatase dephosphorylates PGP to form phosphatidylglycerol (PG). Last, cardiolipin synthase catalyzes the synthesis of cardiolipin by transferring a phosphatidyl group from a second CDP-diacylglycerol to PG. It requires a divalent metal cation cofactor.

## References
PMID 15057822, PMID 22673903, PMID 15489334, PMID 15632090